# Metabolic pathways - Gordonia iterans (part 8 of 8)
KEGG pathway git01100
Organism: Gordonia iterans (Prokaryotes > Bacteria > Actinomycetota > Gordonia)
Derived from the reference map by orthology, which does not show that the pathway is active here.

Further reactions
- 4-Aminobutyraldehyde <=> 4-Aminobutanoate. 4-Aminobutyraldehyde + NAD+ + H2O <=> 4-Aminobutanoate + NADH + H+ (R02549, EC 1.2.1.3). Catalysed by aldehyde dehydrogenase (NAD+): C6V83_04085.
- Putrescine <=> N-Acetylputrescine. Acetyl-CoA + Putrescine <=> CoA + N-Acetylputrescine (R01154, EC 2.3.1.57). Catalysed by diamine N-acetyltransferase: C6V83_08365.
- Putrescine <=> 4-Aminobutyraldehyde. Putrescine + Pyruvate <=> 4-Aminobutyraldehyde + L-Alanine (R08714, EC 2.6.1.113). Catalysed by putrescine---pyruvate transaminase: C6V83_09635.
- L-Noradrenaline <=> 3,4-Dihydroxymandelaldehyde. L-Noradrenaline + H2O + Oxygen <=> 3,4-Dihydroxymandelaldehyde + Ammonia + Hydrogen peroxide (R02532, EC 1.4.3.4). Catalysed by monoamine oxidase: C6V83_15300.
- 3,4-Dihydroxymandelaldehyde <=> L-Adrenaline. L-Adrenaline + H2O + Oxygen <=> 3,4-Dihydroxymandelaldehyde + Methylamine + Hydrogen peroxide (R02919, EC 1.4.3.4). Catalysed by monoamine oxidase: C6V83_15300.
- L-Metanephrine <=> 3-Methoxy-4-hydroxyphenylglycolaldehyde. L-Metanephrine + H2O + Oxygen <=> 3-Methoxy-4-hydroxyphenylglycolaldehyde + Hydrogen peroxide + Methylamine (R04894, EC 1.4.3.4). Catalysed by monoamine oxidase: C6V83_15300.
- 3,4-Dihydroxymandelaldehyde <=> 3,4-Dihydroxyphenylethyleneglycol. 3,4-Dihydroxyphenylethyleneglycol + NAD+ <=> 3,4-Dihydroxymandelaldehyde + NADH + H+ (R04880, EC 1.1.1.1). Catalysed by S-(hydroxymethyl)glutathione dehydrogenase / alcohol dehydrogenase: C6V83_13425; alcohol dehydrogenase, propanol-preferring: C6V83_01160.
- L-Normetanephrine <=> 3-Methoxy-4-hydroxyphenylglycolaldehyde. L-Normetanephrine + H2O + Oxygen <=> 3-Methoxy-4-hydroxyphenylglycolaldehyde + Ammonia + Hydrogen peroxide (R04893, EC 1.4.3.4). Catalysed by monoamine oxidase: C6V83_15300.
- L-Glutamate 5-semialdehyde <=> L-Glutamate. L-Glutamate 5-semialdehyde + NAD+ + H2O <=> L-Glutamate + NADH + H+ (R00245, EC 1.2.1.88). Catalysed by RHH-type transcriptional regulator, proline utilization regulon repressor / proline dehydrogenase / delta 1-pyrroline-5-carboxylate dehydrogenase: C6V83_14195.
- 3'-Phosphoadenylyl sulfate <=> Adenylyl sulfate. 3'-Phosphoadenylyl sulfate + H2O <=> Adenylyl sulfate + Orthophosphate (R00508, EC 3.1.3.7). Catalysed by 3'(2'), 5'-bisphosphate nucleotidase: C6V83_04950; bifunctional oligoribonuclease and PAP phosphatase NrnA: C6V83_09270.
- UDP-L-arabinose <=> UDP-L-arabinofuranose (R09009, EC 5.4.99.9). Catalysed by UDP-galactopyranose mutase: glf.
- sn-Glycerol 3-phosphate <=> Glycerol. sn-Glycerol 3-phosphate + H2O <=> Glycerol + Orthophosphate (R00841, EC 3.1.3.21). Catalysed by glycerol-1-phosphatase: C6V83_12060.
- sn-Glycerol 3-phosphate <=> Glycerone phosphate. sn-Glycerol 3-phosphate + NAD+ <=> Glycerone phosphate + NADH + H+ (R00842, EC 1.1.1.94). Catalysed by glycerol-3-phosphate dehydrogenase (NAD(P)+): C6V83_14095.
- sn-Glycerol 3-phosphate <=> Glycerone phosphate. sn-Glycerol 3-phosphate + NADP+ <=> Glycerone phosphate + NADPH + H+ (R00844, EC 1.1.1.94). Catalysed by glycerol-3-phosphate dehydrogenase (NAD(P)+): C6V83_14095.
- sn-Glycerol 3-phosphate <=> Glycerol. ATP + Glycerol <=> ADP + sn-Glycerol 3-phosphate (R00847, EC 2.7.1.30). Catalysed by glycerol kinase: glpK (C6V83_07010).
- sn-Glycerol 3-phosphate <=> Glycerone phosphate. sn-Glycerol 3-phosphate + FAD <=> Glycerone phosphate + FADH2 (R00848, EC 1.1.5.3). Catalysed by glycerol-3-phosphate dehydrogenase: C6V83_07015.
- N-Acetyl-D-glucosamine 6-phosphate <=> D-Glucosamine 6-phosphate. N-Acetyl-D-glucosamine 6-phosphate + H2O <=> D-Glucosamine 6-phosphate + Acetate (R02059, EC 3.5.1.25). Catalysed by N-acetylglucosamine-6-phosphate deacetylase: C6V83_14270.
- CDP-diacylglycerol <=> Phosphatidylglycerophosphate. CDP-diacylglycerol + sn-Glycerol 3-phosphate <=> CMP + Phosphatidylglycerophosphate (R01801, EC 2.7.8.5). Catalysed by CDP-diacylglycerol---glycerol-3-phosphate 3-phosphatidyltransferase: pgsA (C6V83_09490).
- CDP-diacylglycerol + Phosphatidylglycerol <=> Cardiolipin. Phosphatidylglycerol + CDP-diacylglycerol <=> Cardiolipin + CMP (R02030, EC 2.7.8.41). Catalysed by cardiolipin synthase (CMP-forming): C6V83_11780.
- D-Glucose 6-phosphate <=> D-Glucose. ATP + D-Glucose <=> ADP + D-Glucose 6-phosphate (R00299, EC 2.7.1.2). Catalysed by glucokinase: C6V83_12880.
- D-Glucose 6-phosphate <=> D-Fructose 6-phosphate (R00771, EC 5.3.1.9). Catalysed by glucose-6-phosphate isomerase: C6V83_04965.
- D-Glucose 6-phosphate <=> 1D-myo-Inositol 3-phosphate (R07324, EC 5.5.1.4). Catalysed by myo-inositol-1-phosphate synthase: C6V83_01155.
- Cys-Gly <=> Glycine + L-Cysteine. Cys-Gly + H2O <=> L-Cysteine + Glycine (R00899, EC 3.4.11.1, 3.4.11.2). Catalysed by leucyl aminopeptidase: C6V83_13030; aminopeptidase N: pepN (C6V83_08625).
- R-S-Cysteinylglycine <=> S-Substituted L-cysteine. R-S-Cysteinylglycine + H2O <=> S-Substituted L-cysteine + Glycine (R04951, EC 3.4.11.1, 3.4.11.2). Catalysed by leucyl aminopeptidase: C6V83_13030; aminopeptidase N: pepN.
- Glutathione disulfide <=> Glutathione. Hydrogen peroxide + 2 Glutathione <=> Glutathione disulfide + 2 H2O (R00274, EC 1.11.1.9). Catalysed by glutathione peroxidase: C6V83_04110.
- Nitroalkane <=> Nitrite. Ethylnitronate + Oxygen + Reduced FMN <=> Acetaldehyde + Nitrite + FMN + H2O (R00025, EC 1.13.12.16). Catalysed by nitronate monooxygenase: C6V83_07215.
- Peptide <=> L-Proline. Peptide + H2O <=> L-Proline + Peptide (R00135, EC 3.4.11.5). Catalysed by proline iminopeptidase: pip (C6V83_13185).
- L-Asparagine <=> L-Aspartate. L-Asparagine + H2O <=> L-Aspartate + Ammonia (R00485, EC 3.5.1.1). Catalysed by L-asparaginase: C6V83_12640.
- L-Asparagine <=> L-Aspartate. ATP + L-Aspartate + L-Glutamine + H2O <=> AMP + Diphosphate + L-Asparagine + L-Glutamate (R00578, EC 6.3.5.4). Catalysed by asparagine synthase (glutamine-hydrolysing): asnB (C6V83_12985).
- ITP <=> IMP. ITP + H2O <=> IMP + Diphosphate (R00720, EC 3.6.1.66). Catalysed by XTP/dITP diphosphohydrolase: rdgB; nucleoside triphosphate diphosphatase: C6V83_05720.
- ITP <=> IDP. ATP + IDP <=> ADP + ITP (R00722, EC 2.7.4.6). Catalysed by nucleoside-diphosphate kinase: C6V83_08770.
- Ethanol <=> Acetaldehyde. Ethanol + NAD+ <=> Acetaldehyde + NADH + H+ (R00754, EC 1.1.1.1). Catalysed by S-(hydroxymethyl)glutathione dehydrogenase / alcohol dehydrogenase: C6V83_13425; alcohol dehydrogenase, propanol-preferring: C6V83_01160.
- Dolichyl phosphate D-mannose <=> GDP-mannose + Dolichyl phosphate. GDP-mannose + Dolichyl phosphate <=> GDP + Dolichyl phosphate D-mannose (R01009, EC 2.4.1.83). Catalysed by dolichol-phosphate mannosyltransferase: C6V83_11290.
- Butanal <=> Butanoyl-CoA. Butanal + CoA + NAD+ <=> Butanoyl-CoA + NADH + H+ (R01172, EC 1.2.1.10). Catalysed by acetaldehyde dehydrogenase: C6V83_12295.
- O-Acetyl-L-homoserine <=> L-Homocysteine. O-Acetyl-L-homoserine + Hydrogen sulfide <=> L-Homocysteine + Acetate (R01287, EC 2.5.1.49). Catalysed by O-acetylhomoserine (thiol)-lyase: C6V83_06855.
- Cob(I)alamin <=> Cobamide coenzyme. ATP + Cob(I)alamin <=> Triphosphate + Cobamide coenzyme (R01492, EC 2.5.1.17). Catalysed by cob(I)alamin adenosyltransferase: C6V83_07710; cob(I)alamin adenosyltransferase: cobO.
- Deoxycytidine <=> dCMP. dCMP + H2O <=> Deoxycytidine + Orthophosphate (R01664, EC 3.1.3.5). Catalysed by 5'-nucleotidase: C6V83_17865.
- Pyridoxal <=> Pyridoxamine. Pyridoxamine + H2O + Oxygen <=> Pyridoxal + Ammonia + Hydrogen peroxide (R01710, EC 1.4.3.5). Catalysed by pyridoxamine 5'-phosphate oxidase: pdxH.
- Pyridoxal <=> Pyridoxine. Pyridoxine + Oxygen <=> Pyridoxal + Hydrogen peroxide (R01711, EC 1.4.3.5). Catalysed by pyridoxamine 5'-phosphate oxidase: pdxH.
- (R)-S-Lactoylglutathione <=> (R)-Lactate. (R)-S-Lactoylglutathione + H2O <=> Glutathione + (R)-Lactate (R01736, EC 3.1.2.6). Catalysed by hydroxyacylglutathione hydrolase: C6V83_10195.
- O-Acetyl-L-homoserine <=> L-Homoserine. Acetyl-CoA + L-Homoserine <=> CoA + O-Acetyl-L-homoserine (R01776, EC 2.3.1.31). Catalysed by homoserine O-acetyltransferase/O-succinyltransferase: C6V83_06850, C6V83_11885.
- O-Acetyl-L-homoserine <=> L-Homocysteine. O-Acetyl-L-homoserine + Thiosulfate + Thioredoxin + H+ <=> L-Homocysteine + Sulfite + Thioredoxin disulfide + Acetate (R02026). Catalysed by cystathionine gamma-synthase: C6V83_06065; O-acetylhomoserine (thiol)-lyase: C6V83_06855.
- Imidazole-4-acetaldehyde <=> Imidazole-4-acetate. Imidazole-4-acetaldehyde + NAD+ + H2O <=> Imidazole-4-acetate + NADH + H+ (R04065, EC 1.2.1.3). Catalysed by aldehyde dehydrogenase (NAD+): C6V83_04085.
- N-Methylhistamine <=> Methylimidazole acetaldehyde. N-Methylhistamine + H2O + Oxygen <=> Methylimidazole acetaldehyde + Ammonia + Hydrogen peroxide (R04674, EC 1.4.3.4). Catalysed by monoamine oxidase: C6V83_15300.
- Mannitol <=> D-Mannitol 1-phosphate. D-Mannitol 1-phosphate + H2O <=> Mannitol + Orthophosphate (R02167, EC 3.1.3.22). Catalysed by mannitol-1-/sugar-/sorbitol-6-phosphatase: C6V83_09230.
- Nicotinamide-beta-riboside <=> Nicotinamide. Nicotinamide-beta-riboside + Orthophosphate <=> Nicotinamide + alpha-D-Ribose 1-phosphate (R02294, EC 2.4.2.1). Catalysed by purine-nucleoside phosphorylase: C6V83_06970.
- Nicotinamide-beta-riboside <=> Nicotinamide D-ribonucleotide. Nicotinamide D-ribonucleotide + H2O <=> Nicotinamide-beta-riboside + Orthophosphate (R02323, EC 3.1.3.5). Catalysed by 5'-nucleotidase: C6V83_17865.
- Nicotinamide D-ribonucleotide <=> NAD+. NAD+ + H2O <=> AMP + Nicotinamide D-ribonucleotide (R00103, EC 3.6.1.22, 3.6.1.9). Catalysed by NAD+ diphosphatase: C6V83_15415; nucleoside triphosphate diphosphatase: C6V83_05720.
- Nicotinamide D-ribonucleotide <=> NAD+. ATP + Nicotinamide D-ribonucleotide <=> Diphosphate + NAD+ (R00137, EC 2.7.7.18). Catalysed by nicotinate-nucleotide adenylyltransferase: C6V83_14020.
- Deoxycytidine <=> Deoxyuridine. Deoxycytidine + H2O <=> Deoxyuridine + Ammonia (R02485, EC 3.5.4.5). Catalysed by cytidine deaminase: C6V83_06915.
- Deoxyuridine <=> dUMP. dUMP + H2O <=> Deoxyuridine + Orthophosphate (R02102, EC 3.1.3.5). Catalysed by 5'-nucleotidase: C6V83_17865.
- Deoxyuridine <=> Uracil. Deoxyuridine + Orthophosphate <=> Uracil + 2-Deoxy-D-ribose 1-phosphate (R02484, EC 2.4.2.4, 2.4.2.1). Catalysed by thymidine phosphorylase: C6V83_06920; purine-nucleoside phosphorylase: C6V83_06970.
- beta-D-Fructose 6-phosphate <=> alpha-D-Glucose 6-phosphate. alpha-D-Glucose 6-phosphate <=> beta-D-Fructose 6-phosphate (R02740, EC 5.3.1.9). Catalysed by glucose-6-phosphate isomerase: C6V83_04965.
- 2-Deoxy-D-ribose 5-phosphate <=> D-Glyceraldehyde 3-phosphate. 2-Deoxy-D-ribose 5-phosphate <=> D-Glyceraldehyde 3-phosphate + Acetaldehyde (R01066, EC 4.1.2.4). Catalysed by deoxyribose-phosphate aldolase: C6V83_17420.
- 3-Oxoacyl-[acyl-carrier protein] <=> (3R)-3-Hydroxyacyl-[acyl-carrier protein]. (3R)-3-Hydroxyacyl-[acyl-carrier protein] + NADP+ <=> 3-Oxoacyl-[acyl-carrier protein] + NADPH + H+ (R02767, EC 1.1.1.100). Catalysed by 3-oxoacyl-[acyl-carrier protein] reductase: C6V83_00390, C6V83_01030, C6V83_05600.
- UDP-N-acetylmuramoyl-L-alanine <=> UDP-N-acetylmuramoyl-L-alanyl-D-glutamate. ATP + UDP-N-acetylmuramoyl-L-alanine + D-Glutamate <=> ADP + Orthophosphate + UDP-N-acetylmuramoyl-L-alanyl-D-glutamate (R02783, EC 6.3.2.9). Catalysed by UDP-N-acetylmuramoylalanine--D-glutamate ligase: murD (C6V83_12765).
- UDP-N-acetylmuramoyl-L-alanyl-gamma-D-glutamyl-L-lysine <=> UDPMurNAc(oyl-L-Ala-D-gamma-Glu-L-Lys-D-Ala-D-Ala). ATP + UDP-N-acetylmuramoyl-L-alanyl-gamma-D-glutamyl-L-lysine + D-Alanyl-D-alanine <=> ADP + Orthophosphate + UDPMurNAc(oyl-L-Ala-D-gamma-Glu-L-Lys-D-Ala-D-Ala) (R04573, EC 6.3.2.10). Catalysed by UDP-N-acetylmuramoyl-tripeptide--D-alanyl-D-alanine ligase: C6V83_02530.
- UDPMurNAc(oyl-L-Ala-D-gamma-Glu-L-Lys-D-Ala-D-Ala) <=> MurAc(oyl-L-Ala-D-gamma-Glu-L-Lys-D-Ala-D-Ala)-diphospho-undecaprenol. UDPMurNAc(oyl-L-Ala-D-gamma-Glu-L-Lys-D-Ala-D-Ala) + di-trans,poly-cis-Undecaprenyl phosphate <=> UMP + MurAc(oyl-L-Ala-D-gamma-Glu-L-Lys-D-Ala-D-Ala)-diphospho-undecaprenol (R05629, EC 2.7.8.13). Catalysed by phospho-N-acetylmuramoyl-pentapeptide-transferase: C6V83_12770.
- MurAc(oyl-L-Ala-D-gamma-Glu-L-Lys-D-Ala-D-Ala)-diphospho-undecaprenol <=> Undecaprenyl-diphospho-N-acetylmuramoyl-(N-acetylglucosamine)-L-alanyl-gamma-D-glutamyl-L-lysyl-D-alanyl-D-alanine. MurAc(oyl-L-Ala-D-gamma-Glu-L-Lys-D-Ala-D-Ala)-diphospho-undecaprenol + UDP-N-acetyl-alpha-D-glucosamine <=> Undecaprenyl-diphospho-N-acetylmuramoyl-(N-acetylglucosamine)-L-alanyl-gamma-D-glutamyl-L-lysyl-D-alanyl-D-alanine + UDP (R05662, EC 2.4.1.227). Catalysed by UDP-N-acetylglucosamine--N-acetylmuramyl-(pentapeptide) pyrophosphoryl-undecaprenol N-acetylglucosamine transferase: murG.
- Undecaprenyl-diphospho-N-acetylmuramoyl-(N-acetylglucosamine)-L-alanyl-gamma-D-glutamyl-L-lysyl-D-alanyl-D-alanine <=> Undecaprenyl-diphospho-N-acetylmuramoyl-(N-acetylglucosamine)-L-alanyl-D-isoglutaminyl-L-lysyl-D-alanyl-D-alanine. ATP + Undecaprenyl-diphospho-N-acetylmuramoyl-(N-acetylglucosamine)-L-alanyl-gamma-D-glutamyl-L-lysyl-D-alanyl-D-alanine + Ammonia <=> ADP + Orthophosphate + Undecaprenyl-diphospho-N-acetylmuramoyl-(N-acetylglucosamine)-L-alanyl-D-isoglutaminyl-L-lysyl-D-alanyl-D-alanine (R05030, EC 6.3.5.13). Catalysed by lipid II isoglutaminyl synthase (glutamine-hydrolysing): C6V83_02710; lipid II isoglutaminyl synthase (glutamine-hydrolysing): C6V83_02715.
- XTP <=> Xanthosine 5'-phosphate. XTP + H2O <=> Xanthosine 5'-phosphate + Diphosphate (R02720, EC 3.6.1.66). Catalysed by XTP/dITP diphosphohydrolase: rdgB.
- 5-Hydroxyindoleacetaldehyde <=> Serotonin. Serotonin + H2O + Oxygen <=> 5-Hydroxyindoleacetaldehyde + Ammonia + Hydrogen peroxide (R02908, EC 1.4.3.4). Catalysed by monoamine oxidase: C6V83_15300.
- Pantetheine <=> Pantetheine 4'-phosphate. ATP + Pantetheine <=> ADP + Pantetheine 4'-phosphate (R02971, EC 2.7.1.33). Catalysed by type I pantothenate kinase: C6V83_06175; type III pantothenate kinase: C6V83_03765.
- 3-Mercaptolactate <=> Mercaptopyruvate. 3-Mercaptolactate + NAD+ <=> Mercaptopyruvate + NADH + H+ (R03104, EC 1.1.1.27). Catalysed by L-lactate dehydrogenase: C6V83_16685.
- UDP-N-acetylmuramoyl-L-alanine <=> UDP-N-acetylmuramate. ATP + UDP-N-acetylmuramate + L-Alanine <=> ADP + Orthophosphate + UDP-N-acetylmuramoyl-L-alanine (R03193, EC 6.3.2.8). Catalysed by UDP-N-acetylmuramate--alanine ligase: C6V83_12750.
- O-Acetyl-L-homoserine <=> L-Cystathionine. O-Acetyl-L-homoserine + L-Cysteine <=> L-Cystathionine + Acetate (R03217, EC 2.5.1.48). Catalysed by cystathionine gamma-synthase: C6V83_06065.
- 4-Trimethylammoniobutanal <=> 4-Trimethylammoniobutanoate. 4-Trimethylammoniobutanal + NAD+ + H2O <=> 4-Trimethylammoniobutanoate + NADH + H+ (R03283, EC 1.2.1.3). Catalysed by aldehyde dehydrogenase (NAD+): C6V83_04085.
- 3-Hydroxyphenylacetate <=> 3,4-Dihydroxyphenylacetate. 3-Hydroxyphenylacetate + Oxygen + NADH + H+ <=> 3,4-Dihydroxyphenylacetate + NAD+ + H2O (R03299, EC 1.14.14.9). Catalysed by 4-hydroxyphenylacetate 3-monooxygenase: C6V83_13720.
- Carbamate <=> Carbamoyl phosphate. ATP + Carbamate <=> ADP + Carbamoyl phosphate (R01395, EC 6.3.5.5). Catalysed by carbamoyl-phosphate synthase large subunit: carB; carbamoyl-phosphate synthase small subunit: C6V83_10320.
- D-Allose 6-phosphate <=> D-Allulose 6-phosphate (R09030, EC 5.3.1.6). Catalysed by ribose 5-phosphate isomerase B: C6V83_08650.
- L-Selenocysteine <=> L-Alanine + Hydrogen selenide. L-Selenocysteine + Reduced acceptor <=> Hydrogen selenide + L-Alanine + Acceptor (R03599, EC 4.4.1.16). Catalysed by cysteine desulfurase / selenocysteine lyase: C6V83_10565.
- Aminoacetone <=> Methylglyoxal. Aminoacetone + H2O + Oxygen <=> Methylglyoxal + Ammonia + Hydrogen peroxide (R02529, EC 1.4.3.4). Catalysed by monoamine oxidase: C6V83_15300.
- 3-Hydroxyisovaleryl-CoA <=> 3-Methylcrotonyl-CoA. 3-Hydroxyisovaleryl-CoA <=> 3-Methylcrotonyl-CoA + H2O (R04137, EC 4.2.1.17). Catalysed by enoyl-CoA hydratase: C6V83_07265, C6V83_14485; 3-hydroxyacyl-CoA dehydrogenase / enoyl-CoA hydratase / 3-hydroxybutyryl-CoA epimerase: C6V83_00735.
- (2S,3S)-3-Hydroxy-2-methylbutanoyl-CoA <=> 2-Methylacetoacetyl-CoA. (2S,3S)-3-Hydroxy-2-methylbutanoyl-CoA + NAD+ <=> 2-Methylacetoacetyl-CoA + NADH + H+ (R04203, EC 1.1.1.35). Catalysed by 3-hydroxyacyl-CoA dehydrogenase: C6V83_15165; 3-hydroxyacyl-CoA dehydrogenase / enoyl-CoA hydratase / 3-hydroxybutyryl-CoA epimerase: C6V83_00735.
- (2S,3S)-3-Hydroxy-2-methylbutanoyl-CoA <=> 2-Methylbut-2-enoyl-CoA. (2S,3S)-3-Hydroxy-2-methylbutanoyl-CoA <=> 2-Methylbut-2-enoyl-CoA + H2O (R04204, EC 4.2.1.17). Catalysed by enoyl-CoA hydratase: C6V83_07265, C6V83_14485; 3-hydroxyacyl-CoA dehydrogenase / enoyl-CoA hydratase / 3-hydroxybutyryl-CoA epimerase: C6V83_00735.
- 2-Methylbut-2-enoyl-CoA <=> (S)-2-Methylbutanoyl-CoA. (S)-2-Methylbutanoyl-CoA + Acceptor <=> 2-Methylbut-2-enoyl-CoA + Reduced acceptor (R03172, EC 1.3.8.5, 1.3.8.7). Catalysed by acyl-CoA dehydrogenase: C6V83_00180, C6V83_00780, C6V83_01335, C6V83_08800, C6V83_15255, C6V83_16410; short-chain 2-methylacyl-CoA dehydrogenase: C6V83_05035.
- Phenylpropanoate <=> cis-3-(Carboxy-ethyl)-3,5-cyclo-hexadiene-1,2-diol. Phenylpropanoate + Oxygen + NADH + H+ <=> cis-3-(Carboxy-ethyl)-3,5-cyclo-hexadiene-1,2-diol + NAD+ (R06782, EC 1.14.12.19). Catalysed by 3-phenylpropionate/trans-cinnamate dioxygenase ferredoxin reductase component: C6V83_00710, C6V83_09285, C6V83_10060.
- 5-Hydroxyindoleacetaldehyde <=> 5-Hydroxyindoleacetate. 5-Hydroxyindoleacetaldehyde + NAD+ + H2O <=> 5-Hydroxyindoleacetate + H+ + NADH (R04903, EC 1.2.1.3). Catalysed by aldehyde dehydrogenase (NAD+): C6V83_04085.
- 5-Hydroxykynurenamine <=> 4,6-Dihydroxyquinoline. 5-Hydroxykynurenamine + H2O + Oxygen <=> 4,6-Dihydroxyquinoline + Ammonia + Hydrogen peroxide + H2O (R04908, EC 1.4.3.4). Catalysed by monoamine oxidase: C6V83_15300.
- L-Selenocysteine <=> L-Selenocystathionine. O-Phosphorylhomoserine + L-Selenocysteine <=> L-Selenocystathionine + Orthophosphate (R04944, EC 2.5.1.48). Catalysed by cystathionine gamma-synthase: C6V83_06065.
- L-Selenocystathionine <=> Selenohomocysteine. L-Selenocystathionine + H2O <=> Selenohomocysteine + Ammonia + Pyruvate (R04941, EC 4.4.1.13). Catalysed by cysteine-S-conjugate beta-lyase: C6V83_00370.
- Selenohomocysteine <=> L-Selenomethionine. Selenohomocysteine + 5-Methyltetrahydropteroyltri-L-glutamate <=> L-Selenomethionine + Tetrahydropteroyltri-L-glutamate (R09365, EC 2.1.1.13, 2.1.1.14). Catalysed by 5-methyltetrahydrofolate--homocysteine methyltransferase: metH; 5-methyltetrahydropteroyltriglutamate--homocysteine methyltransferase: C6V83_07120.
- L-Selenomethionine <=> Selenomethionyl-tRNA(Met). ATP + L-Selenomethionine + tRNA(Met) <=> AMP + Diphosphate + Selenomethionyl-tRNA(Met) (R04773, EC 6.1.1.10). Catalysed by methionyl-tRNA synthetase: C6V83_05430.
- L-Selenocysteine <=> L-Selenocystathionine. O-Succinyl-L-homoserine + L-Selenocysteine <=> L-Selenocystathionine + Succinate (R04946, EC 2.5.1.48). Catalysed by cystathionine gamma-synthase: C6V83_06065.
- trans-3-Chloroacrylic acid <=> trans-3-Chloroallyl aldehyde. trans-3-Chloroallyl aldehyde + H2O <=> trans-3-Chloroacrylic acid + 2 H+ (R05237, EC 1.2.1.3). Catalysed by aldehyde dehydrogenase (NAD+): C6V83_04085.
- trans-3-Chloroallyl aldehyde <=> trans-3-Chloro-2-propene-1-ol. trans-3-Chloro-2-propene-1-ol + NAD+ <=> trans-3-Chloroallyl aldehyde + NADH + H+ (R05233, EC 1.1.1.1). Catalysed by S-(hydroxymethyl)glutathione dehydrogenase / alcohol dehydrogenase: C6V83_13425; alcohol dehydrogenase, propanol-preferring: C6V83_01160.
- cis-3-Chloroacrylic acid <=> cis-3-Chloroallyl aldehyde. cis-3-Chloroallyl aldehyde + H2O <=> cis-3-Chloroacrylic acid + 2 H+ (R05238, EC 1.2.1.3). Catalysed by aldehyde dehydrogenase (NAD+): C6V83_04085.
- cis-3-Chloroallyl aldehyde <=> cis-3-Chloro-2-propene-1-ol. cis-3-Chloro-2-propene-1-ol + NAD+ <=> cis-3-Chloroallyl aldehyde + NADH + H+ (R05234, EC 1.1.1.1). Catalysed by S-(hydroxymethyl)glutathione dehydrogenase / alcohol dehydrogenase: C6V83_13425; alcohol dehydrogenase, propanol-preferring: C6V83_01160.
- Chloroacetic acid <=> Chloroacetaldehyde. Chloroacetaldehyde + NAD+ + H2O <=> Chloroacetic acid + NADH + H+ (R05286, EC 1.2.1.3). Catalysed by aldehyde dehydrogenase (NAD+): C6V83_04085.
- Chloroacetic acid <=> Glycolate. Chloroacetic acid + H2O <=> Glycolate + Hydrochloric acid (R05287, EC 3.8.1.2). Catalysed by 2-haloacid dehalogenase: C6V83_01320.
- Adipyl-CoA <=> 5-Carboxy-2-pentenoyl-CoA. Adipyl-CoA + FAD <=> 5-Carboxy-2-pentenoyl-CoA + FADH2 (R06943, EC 1.3.99.-). Catalysed by acyl-CoA dehydrogenase: C6V83_01020.
- Cobalt-precorrin 3 <=> Cobalt-precorrin 4. Cobalt-precorrin 3 + S-Adenosyl-L-methionine <=> Cobalt-precorrin 4 + S-Adenosyl-L-homocysteine (R05809, EC 2.1.1.131). Catalysed by precorrin-2 C20-methyltransferase / precorrin-3B C17-methyltransferase: C6V83_11350.
- 1D-chiro-Inositol <=> 1-Keto-D-chiro-inositol. 1D-chiro-Inositol + NAD+ <=> 1-Keto-D-chiro-inositol + NADH + H+ (R09951, EC 1.1.1.369). Catalysed by myo-inositol 2-dehydrogenase / D-chiro-inositol 1-dehydrogenase: C6V83_00575, iolG.
- Linamarin <=> Acetone cyanohydrin. Linamarin + H2O <=> Acetone cyanohydrin + beta-D-Glucose (R10040, EC 3.2.1.21). Catalysed by beta-glucosidase: C6V83_03075, C6V83_05545.
- Propan-2-ol <=> Acetone. Propan-2-ol + NAD+ <=> Acetone + NADH + H+ (R10703, EC 1.1.1.-). Catalysed by alcohol dehydrogenase: C6V83_00355.
- (S)-2-Aminobutanoate <=> 2-Oxobutanoate. (S)-2-Aminobutanoate + 2-Oxoglutarate <=> 2-Oxobutanoate + L-Glutamate (R10991, EC 2.6.1.42). Catalysed by branched-chain amino acid aminotransferase: C6V83_13020.
- Bilirubin <=> Biliverdin. Bilirubin + Oxidised coenzyme F420-(gamma-Glu)n <=> Biliverdin + Reduced coenzyme F420-(gamma-Glu)n (R12481, EC 1.3.98.-). Catalysed by F420H(2)-dependent biliverdin reductase: C6V83_11385.
- Daidzin <=> Daidzein. Daidzin + H2O <=> Daidzein + beta-D-Glucose (R13051, EC 3.2.1.21). Catalysed by beta-glucosidase: C6V83_03075, C6V83_05545.

Other genes on the map
- C6V83_01325: steroid delta-isomerase [K01822; EC 5.3.3.1]
- C6V83_03935: ketosteroid isomerase [K01822; EC 5.3.3.1]
- atpB (C6V83_07665): ATP synthase F0 subunit [K02108]
- C6V83_07685: F0F1 ATP synthase subunit alpha [K02111; EC 7.1.2.2, 7.2.2.1]
- atpD (C6V83_07695): F0F1 ATP synthase subunit beta [K02112; EC 7.1.2.2, 7.2.2.1]
- C6V83_07680: F0F1 ATP synthase subunit delta [K02113]
- C6V83_07700: F0F1 ATP synthase subunit epsilon [K02114]
- C6V83_07690: F0F1 ATP synthase subunit gamma [K02115]
- ctaD (C6V83_14530): cytochrome c oxidase subunit I [K02274; EC 7.1.1.9]
- nagB (C6V83_06810): glucosamine-6-phosphate deaminase [K02564; EC 3.5.99.6]
- C6V83_12780: cell division protein FtsI [K03587; EC 3.4.16.4]
- C6V83_02310: dehydrogenase [K03885; EC 1.6.5.9]
- C6V83_11665: FAD-dependent oxidoreductase [K03885; EC 1.6.5.9]
- C6V83_15730: FAD-dependent oxidoreductase [K03885; EC 1.6.5.9]
- C6V83_12970: cytochrome b [K03891; EC 7.1.1.8]
- C6V83_01625: penicillin-binding protein [K05364]
- C6V83_06890: peptidase S11 [K07258; EC 3.4.16.4]
- dacB (C6V83_03655): D-alanyl-D-alanine carboxypeptidase/D-alanyl-D-alanine-endopeptidase [K07259; EC 3.4.16.4, 3.4.21.-]
- C6V83_11845: peptidase M15 [K07260; EC 3.4.17.14]
- C6V83_07850: L-lysine 6-monooxygenase [K10531; EC 1.14.13.195, 1.14.13.196]
- C6V83_02240: arabinofuranosyltransferase [K13686; EC 2.4.2.46]
- C6V83_02155: hypothetical protein [K13687; EC 2.4.2.-]
- C6V83_05880: acyl-CoA desaturase [K22769; EC 1.14.19.-]
- C6V83_15600: acyl-CoA desaturase [K22769; EC 1.14.19.-]
- C6V83_15605: acyl-CoA desaturase [K22769; EC 1.14.19.-]
- C6V83_05885: hypothetical protein [K22770]
- C6V83_15610: stearoyl-CoA 9-desaturase [K22770]
- C6V83_07330: transcriptional regulator [K27775]

Modules complete in this genome
- Serine biosynthesis, glycerate-3P => serine (M00020)
- Cysteine biosynthesis, serine => cysteine (M00021)
- Shikimate pathway, phosphoenolpyruvate + erythrose-4P => chorismate (M00022)
- Tetrahydrofolate biosynthesis, GTP => THF (M00126)
- Histidine biosynthesis, PRPP => histidine (M00026)
- Ornithine biosynthesis, glutamate => ornithine (M00028)
- Methionine degradation (M00035)
- De novo purine biosynthesis, PRPP + glutamine => IMP (M00048)
- Adenine ribonucleotide biosynthesis, IMP => ADP,ATP (M00049)
- Guanine ribonucleotide biosynthesis, IMP => GDP,GTP (M00050)
- Pyrimidine ribonucleotide biosynthesis, UMP => UDP/UTP,CDP/CTP (M00052)
- Ectoine biosynthesis, aspartate => ectoine (M00033)
- Deoxyribonucleotide biosynthesis, ADP/GDP/CDP/UDP => dATP/dGTP/dCTP/dUTP (M00053)
- beta-Oxidation, acyl-CoA synthesis (M00086)
- GABA biosynthesis, eukaryotes, putrescine => GABA (M00135)
- NADH:quinone oxidoreductase, prokaryotes (M00144)
- Succinate dehydrogenase, prokaryotes (M00149)
- Citrate cycle, first carbon oxidation, oxaloacetate => 2-oxoglutarate (M00010)
- Citrate cycle, second carbon oxidation, 2-oxoglutarate => oxaloacetate (M00011)
- Glyoxylate cycle (M00012)
- Glycolysis, core module involving three-carbon compounds (M00002)
- Gluconeogenesis, oxaloacetate => fructose-6P (M00003)
- Pentose phosphate pathway (Pentose phosphate cycle) (M00004)
- PRPP biosynthesis, ribose-5P => PRPP (M00005)
- Pentose phosphate pathway, oxidative phase, glucose-6P => ribulose-5P (M00006)
- Glycolysis (Embden-Meyerhof pathway), glucose => pyruvate (M00001)
- NAD biosynthesis, aspartate => quinolinate => NAD (M00115)
- Pentose phosphate pathway, non-oxidative phase, fructose-6P => ribose-5P (M00007)
- Citrate cycle (TCA cycle, Krebs cycle) (M00009)
- Proline biosynthesis, glutamate => proline (M00015)
- Lysine biosynthesis, succinyl-DAP pathway, aspartate => lysine (M00016)
- Methionine biosynthesis, aspartate => homoserine => methionine (M00017)
- Threonine biosynthesis, aspartate => homoserine => threonine (M00018)
- Coenzyme A biosynthesis, pantothenate => CoA (M00120)
- Biotin biosynthesis, pimeloyl-ACP/CoA => biotin (M00123)
- Lycopene biosynthesis, geranylgeranyl-PP => lycopene (M00097)
- Propanoyl-CoA metabolism, propanoyl-CoA => succinyl-CoA (M00741)
- Assimilatory sulfate reduction, sulfate => H2S (M00176)
- Cytochrome bc1 complex respiratory unit (M00151)
- Cytochrome c oxidase, prokaryotes (M00155)
- UDP-Glc biosynthesis, Glc => UDP-Glc (M00549)
- Betaine biosynthesis, choline => betaine (M00555)
- Glycine cleavage system (M00621)
- Dissimilatory nitrate reduction, nitrate => ammonia (M00530)
- F-type ATPase, prokaryotes and chloroplasts (M00157)
- Phosphate acetyltransferase-acetate kinase pathway, acetyl-CoA => acetate (M00579)
- Leucine biosynthesis, 2-oxoisovalerate => 2-oxoisocaproate (M00432)
- Fatty acid biosynthesis, elongation (M00083)
- CAM (Crassulacean acid metabolism), dark (M00168)
- Pyruvate oxidation, pyruvate => acetyl-CoA (M00307)
- beta-Oxidation (M00087)
- Phosphatidylethanolamine (PE) biosynthesis, PA => PS => PE (M00093)
- Arginine biosynthesis, ornithine => arginine (M00844)
- Siroheme biosynthesis, glutamyl-tRNA => siroheme (M00846)
- dTDP-L-Rha biosynthesis, Glc-1P => dTDP-L-Rha (M00793)
- Lipoic acid biosynthesis, plants and bacteria, octanoyl-ACP => dihydrolipoyl-E2/H (M00881)
- Pyrimidine deoxyribonucleotide biosynthesis, UDP => dTTP (M00938)
- Proline degradation, proline => glutamate (M00970)
- Heme biosynthesis, bacteria, glutamyl-tRNA => coproporphyrin III => heme (M00926)
- UDP-GlcNAc biosynthesis, prokaryotes, Fru-6P => UDP-GlcNAc (M00909)
- Pyridoxal phosphate biosynthesis, R5P + glyceraldehyde-3P + glutamine => pyridoxal-P (M00916)
- UDP-MurNAc biosynthesis, Fru-6P => UDP-MurNAc (M00995)
- Galactofuranan biosynthesis, decaprenyl phosphate + UDP-GlcNAc (+ dTDP-Rha/UDP-Galf) => GL-5 (M00888)
- Mycolic acid biosynthesis, meromycolic acid + alpha-carboxyacyl-CoA + trehalose => TMM => TDM/mAGP/GMM (M00887)
- UDP-Galf biosynthesis, UDP-Glc => UDP-Galf (M01004)
- Methylcitrate cycle (M00982)
- GDP-Man biosynthesis, Fru-6P => GDP-Man (M01000)

Related pathways
- Glycolysis / Gluconeogenesis; Citrate cycle (TCA cycle); Pentose phosphate pathway; Pentose and glucuronate interconversions; Fructose and mannose metabolism; Galactose metabolism; Ascorbate and aldarate metabolism; Fatty acid biosynthesis; Fatty acid elongation; Fatty acid degradation; Mycolic acid biosynthesis; Ubiquinone and other terpenoid-quinone biosynthesis; Oxidative phosphorylation; Arginine biosynthesis; Purine metabolism; Pyrimidine metabolism; Alanine, aspartate and glutamate metabolism; Glycine, serine and threonine metabolism; Monobactam biosynthesis; Cysteine and methionine metabolism; Valine, leucine and isoleucine degradation; Valine, leucine and isoleucine biosynthesis; Lysine biosynthesis; Lysine degradation; Arginine and proline metabolism; Carbapenem biosynthesis; Histidine metabolism; Tyrosine metabolism; Phenylalanine metabolism; Benzoate degradation; Tryptophan metabolism; Phenylalanine, tyrosine and tryptophan biosynthesis; Novobiocin biosynthesis; beta-Alanine metabolism; Taurine and hypotaurine metabolism; Selenocompound metabolism; Cyanoamino acid metabolism; D-Amino acid metabolism; Glutathione metabolism; Starch and sucrose metabolism; Other types of O-glycan biosynthesis; Mannose type O-glycan biosynthesis; Amino sugar and nucleotide sugar metabolism; Streptomycin biosynthesis; Polyketide sugar unit biosynthesis; Acarbose and validamycin biosynthesis; O-Antigen nucleotide sugar biosynthesis; O-Antigen repeat unit biosynthesis; Exopolysaccharide biosynthesis; Peptidoglycan biosynthesis; Teichoic acid biosynthesis; Glycerolipid metabolism; Inositol phosphate metabolism; Glycerophospholipid metabolism; Arabinogalactan biosynthesis - Mycobacterium; alpha-Linolenic acid metabolism; Sphingolipid metabolism; Pyruvate metabolism; Dioxin degradation; Xylene degradation; Chloroalkane and chloroalkene degradation; Naphthalene degradation; Aminobenzoate degradation; Glyoxylate and dicarboxylate metabolism; Propanoate metabolism; Styrene degradation; Butanoate metabolism; C5-Branched dibasic acid metabolism; One carbon pool by folate; Methane metabolism; Carbon fixation by Calvin cycle; Other carbon fixation pathways; Thiamine metabolism; Riboflavin metabolism; Vitamin B6 metabolism; Nicotinate and nicotinamide metabolism; Pantothenate and CoA biosynthesis; Biotin metabolism; Lipoic acid metabolism; Folate biosynthesis; Porphyrin metabolism; Terpenoid backbone biosynthesis; Limonene degradation; Carotenoid biosynthesis; Pinene, camphor and geraniol degradation; Nitrogen metabolism; Sulfur metabolism; Caprolactam degradation; Degradation of flavonoids; Steroid degradation; Biosynthesis of various plant secondary metabolites; Biosynthesis of unsaturated fatty acids; Biosynthesis of siderophore group nonribosomal peptides
